SRR9275565.asm1 (Gibbons-Lab/2021_microbiome_course_data): Reactions with no subsystem
Organism: an organism or community that the file does not name
43 reactions and 31 genes.

reaction | equation | compartment | EC | gene rule | PMID
AALDH: Aryl alcohol dehydrogenase | NADH + Phenylacetaldehyde <-> NAD+ + Phenylethyl alcohol | cytosol | - | - | -
ADSELR: Phosphoadenylyl selenate reductase  thioredoxin | 3'-Phosphoadenylylselenate + Reduced thioredoxin -> 2 H+ + Adenosine 3',5'-bisphosphate + Selenite + Oxidized thioredoxin | cytosol | - | k141_534_71 or k141_726_77 | -
AHMMPS2: Phosphomethylpyrimidine synthase | 5-amino-1-(5-phospho-D-ribosyl)imidazole + S-Adenosyl-L-methionine -> 4-Amino-2-methyl-5-phosphomethylpyrimidine + Carbon monoxide + 5'-Deoxyadenosine + Formate + H+ + L-Methionine | cytosol | - | k141_656_30 | -
AHMMPDPT: 4-amino-5-hydroxymethyl-2-methylpyrimidine 5-phosphotransferase (ATP) | 4-Amino-2-methyl-5-phosphomethylpyrimidine + ATP -> 2-Methyl-4-amino-5-hydroxymethylpyrimidine diphosphate + ADP + H+ | cytosol | - | - | -
Growth: Biomass reaction | 0.000223 10-Formyltetrahydrofolate + 0.513689 L-Alanine + 0.000223 S-Adenosyl-L-methionine + 0.295792 L-Arginine + 0.241055 L-Asparagine + 0.241055 L-Aspartate + 54.1248 ATP + 0.005205 Calcium + 0.005205 Chloride + 0.000576 CoA + 0.0001 Co2+ + 0.133508 CTP + 0.000709 Copper + 0.09158 L-Cysteine + 0.026166 DATP + 0.027017 DCTP + 0.027017 DGTP + 0.026166 DTTP + 0.000223 FAD + 0.006715 Fe2+ + 0.007808 Iron (Fe3+) + 0.26316 L-Glutamine + 0.26316 L-Glutamate + 0.612638 Glycine + 0.215096 GTP + 48.6015 H2O + 0.094738 L-Histidine + 0.290529 L-Isoleucine + 0.195193 Potassium + 0.450531 L-Leucine + 0.343161 L-Lysine + 0.153686 L-Methionine + 0.008675 Magnesium + 0.000223 5,10-Methylenetetrahydrofolate + 0.000691 Manganese + 0.0001 Menaquinol 8 + 0.001831 NAD+ + 0.000447 NADP+ + 0.185265 L-Phenylalanine + 0.221055 L-Proline + 0.000223 Pyridoxal 5'-phosphate + 0.000223 Riboflavin C17H20N4O6 + 0.215792 L-Serine + 0.004338 Sulfate + 0.000223 5,6,7,8-Tetrahydrofolate + 0.000223 Thiamine diphosphate + 0.253687 L-Threonine + 0.056843 L-Tryptophan + 0.137896 L-Tyrosine + 0.1 Undecaprenyl-diphospho-N-acetylmuramoyl-(N-acetylglucosamine)-L-ala-D-glu-meso-2,6-diaminopimeloyl-D-ala-D-ala + 0.144104 UTP + 0.423162 L-Valine + 0.000341 Zinc -> 53.95 ADP + 53.95 H+ + 53.9457 Phosphate + 0.773903 Diphosphate | cytosol | - | - | -
ANSN: Anthranilate synthase (NH3) | Chorismate + Ammonia -> Anthranilate + H2O + Pyruvate | cytosol | - | k141_668_231 and k141_668_232 | -
ACLSa_1: Pyruvate acetaldehydetransferase (decarboxylating) | 2 H+ + Pyruvate + Thiamine diphosphate -> 2-(alpha-Hydroxyethyl)thiamine diphosphate + CO2 | cytosol | - | k141_894_68 and k141_894_69 | -
ACHBS2: 2-aceto-2-hydroxybutanoate synthase | 2-(alpha-Hydroxyethyl)thiamine diphosphate + 2-Oxobutanoate -> (S)-2-Aceto-2-hydroxybutanoate + H+ + Thiamine diphosphate | cytosol | - | k141_894_68 and k141_894_69 | -
ACLSb_1: Acetolactate synthase | 2-(alpha-Hydroxyethyl)thiamine diphosphate + Pyruvate -> (S)-2-Acetolactate + H+ + Thiamine diphosphate | cytosol | - | k141_894_68 and k141_894_69 | -
ALAD_L2: L-alanine dehydrogenase | 2 H+ + NADH + Ammonia + Pyruvate -> L-Alanine + H2O + NAD+ | cytosol | - | k141_772_49 | -
ASPO5_2: L-aspartate oxidase (deaminating; oxaloacetate) | L-Aspartate + H2O + O2 -> Hydrogen peroxide + H+ + Ammonia + Oxaloacetate | cytosol | - | k141_752_40 | -
CTPS1_2: CTP synthase (NH3) | ATP + Ammonia + UTP -> ADP + CTP + H+ + Phosphate | cytosol | - | k141_524_46 | -
CYSLY3: Cysteine lyase (nadph) | L-Cysteine + H+ + NADPH -> L-Alanine + Hydrogen sulfide + NADP+ | cytosol | - | k141_676_39 | -
DHPPDA_2: Diaminohydroxyphosphoribosylaminopyrimidine deaminase | 2 5 Diamino 6 hydroxy 4 5 phosphoribosylamino pyrimidine + H2O -> 5-Amino-6-(5'-phosphoribosylamino)uracil + Ammonia | cytosol | - | k141_350_35 | -
FGFT | N2-Formyl-N1-(5-phospho-D-ribosyl)glycinamide + 2 H+ + 5,6,7,8-Tetrahydrofolate -> N1-(5-Phospho-D-ribosyl)glycinamide + H2O + 5,10-Methenyltetrahydrofolate | cytosol | - | k141_668_152 or k141_676_104 | -
GALM: Aldose 1 epimerase | D-Galactose <-> Alpha D galactose | cytosol | - | k141_889_31 | -
GALK2: Galactokinase | Alpha D galactose + ATP -> ADP + Alpha-D-Galactose 1-phosphate + H+ | cytosol | - | k141_726_18 | -
GLNS_1: Glutamine synthetase | ATP + L-Glutamate + Ammonia -> ADP + L-Glutamine + Phosphate | cytosol | - | k141_1194_58 or k141_688_14 | -
GLUTRS_2: Glutamyl tRNA synthetase | ATP + L-Glutamate + TRNA (Glu) -> AMP + L-Glutamyl-tRNA(Glu) + Diphosphate | cytosol | - | k141_450_11 | -
H2CO3D2: Carboxylic acid dissociation | H+ + Bicarbonate <-> Carbonic acid | cytosol | - | none (spontaneous) | -
HISTDa_1: Histidinol dehydrogenase | L-Histidinol + NAD+ -> 2 H+ + L-Histidinal + NADH | cytosol | - | k141_1194_165 | -
HISTDb_1: Histidinal dehydrogenase | H2O + L-Histidinal + NAD+ -> H+ + L-Histidine + NADH | cytosol | - | k141_1194_165 | -
HMBS_1: Hydroxymethylbilane synthase | H2O + 4 Porphobilinogen -> 4 H+ + Hydroxymethylbilane + 4 Ammonia | cytosol | - | - | -
MECDPDH3_syn: 2C-methyl-D-erythritol 2,4 cyclodiphosphate dehydratase (FRDX) | 2-C-methyl-D-erythritol 2,4-cyclodiphosphate + 2 Reduced ferredoxin + H+ -> 2 Oxidized ferredoxin + 1-hydroxy-2-methyl-2-(E)-butenyl 4-diphosphate + H2O | cytosol | - | k141_1147_146 | -
NADHPO: NADH peroxidase | Hydrogen peroxide + H+ + NADH -> 2 H2O + NAD+ | cytosol | 1.11.1.1 | k141_772_86 or (k141_676_160 and k141_676_161) | -
NOX: NADH oxidase | H+ + NADH + O2 -> Hydrogen peroxide + NAD+ | cytosol | 1.6.3.1, 1.6.3.3 | k141_772_86 | -
PDX5PSa: Pyrodoxine-5-phosphate synthase a | NAD+ + O-Phospho-4-hydroxy-L-threonine -> 2-Amino-3-oxo-4-phosphonooxybutyrate + H+ + NADH | cytosol | - | k141_1194_94 | -
PDX5PSb: Pyrodoxine-5-phosphate synthase b | 2-Amino-3-oxo-4-phosphonooxybutyrate + H+ -> 3-Amino-2-oxopropyl phosphate + CO2 | cytosol | - | - | -
PDX5PSc: Pyrodoxine-5-phosphate synthase c | 3-Amino-2-oxopropyl phosphate + 1-deoxy-D-xylulose 5-phosphate <-> 2 H2O + H+ + Pyridoxine 5'-phosphate + Phosphate | cytosol | - | k141_1162_48 | -
PREN: Prenyl transferase | Farnesyl diphosphate + 4 Isopentenyl diphosphate -> All-trans-Heptaprenyl diphosphate + 4 Diphosphate | cytosol | - | k141_676_198 | -
TRPS3_1: Tryptophan synthase | C'-(3-Indolyl)-glycerol 3-phosphate -> Glyceraldehyde 3-phosphate + Indole | cytosol | - | k141_668_230 and k141_668_236 | -
TRPS2_1: Tryptophan synthase | Indole + L-Serine <-> H2O + L-Tryptophan | cytosol | - | k141_668_230 and k141_668_236 | -
araphe3: Aromatic amino acid aminotransferase phenylalanine | Indolepyruvate + L-Phenylalanine <-> Phenylpyruvate + L-Tryptophan | cytosol | - | k141_70_12 | -
araphe1: Aromatic amino acid aminotransferase phenylalanine | 4-Methyl-2-oxopentanoate + L-Phenylalanine <-> L-Leucine + Phenylpyruvate | cytosol | - | k141_70_12 | -
aratry1: Aromatic amino acid aminotransferase tryptophan | 4-Methyl-2-oxopentanoate + L-Tryptophan <-> Indolepyruvate + L-Leucine | cytosol | - | k141_70_12 | -
aratry2: Aromatic amino acid aminotransferase tryptophan | (S)-3-Methyl-2-oxopentanoate + L-Tryptophan <-> L-Isoleucine + Indolepyruvate | cytosol | - | k141_70_12 | -
araphe2: Aromatic amino acid aminotransferase phenylalanine | (S)-3-Methyl-2-oxopentanoate + L-Phenylalanine <-> L-Isoleucine + Phenylpyruvate | cytosol | - | k141_70_12 | -
aratyr2: Aromatic amino acid aminotransferase tyrosine | (S)-3-Methyl-2-oxopentanoate + L-Tyrosine <-> 3-(4-Hydroxyphenyl)pyruvate + L-Isoleucine | cytosol | - | k141_70_12 | -
aratyr1: Aromatic amino acid aminotransferase tyrosine | 4-Methyl-2-oxopentanoate + L-Tyrosine <-> 3-(4-Hydroxyphenyl)pyruvate + L-Leucine | cytosol | - | k141_70_12 | -
aratyr3: Aromatic amino acid aminotransferase tyrosine | Phenylpyruvate + L-Tyrosine <-> 3-(4-Hydroxyphenyl)pyruvate + L-Phenylalanine | cytosol | - | k141_70_12 | -
aratyr4: Aromatic amino acid aminotransferase tyrosine | Indolepyruvate + L-Tyrosine <-> 3-(4-Hydroxyphenyl)pyruvate + L-Tryptophan | cytosol | - | k141_70_12 | -
GOR1: Glycine oxidoreductase (NADH) | Glyoxylate + 2 H+ + NADH + Ammonia -> Glycine + H2O + NAD+ | cytosol | - | k141_772_49 | -
GOX: Glycine oxidase | Glycine + H2O + O2 -> Glyoxylate + Hydrogen peroxide + H+ + Ammonia | cytosol | - | k141_656_31 | -